Fatty acid biosynthesis in Liquorilactobacillus cacaonum DSM 21116
Subsystem of Lactobacillus cacaonum DSM 21116 (Tjmoutinho/Lactobacillus), a genome-scale metabolic model of Liquorilactobacillus cacaonum DSM 21116. It holds 19 reactions and 6 genes.
The model file names no subsystems; reactions are grouped by the subsystem or pathway that their identifiers have in BiGG, VMH, KEGG or MetaCyc, so a group may be only a fragment of its pathway.

1. Dodecanoyl-[acyl-carrier protein]:malonyl-CoA C-acyltransferase(decarboxylating, oxoacyl- and enoyl-reducing), EC 1.3.1.9, 2.3.1.86
   NADH + 2 H+ + (2E)-Dodecenoyl-[acp] → NAD + Dodecanoyl-ACP  (cytosol)
   Genes: 1423729_._3_._peg_._1214

2. dodecanoyl-[acyl-carrier-protein]:malonyl-[acyl-carrier-protein] C-acyltransferase (decarboxylating), EC 2.3.1.179, 2.3.1.180, 2.3.1.41
   Dodecanoyl-ACP + Malonyl-acyl-carrierprotein- → CO2 + 3-oxotetradecanoyl-acp + ACP  (cytosol)
   Genes: (1423729_._3_._peg_._1224 or 1423729_._3_._peg_._1410) and 1423729_._3_._peg_._1220

3. [Acyl-carrier-protein] acetyltransferase
   CoA + H+ + hexadecanoyl-acp ⇌ Palmitoyl-CoA + ACP  (cytosol)
   Genes: 1423729_._3_._peg_._1222

4. Malonyl-CoA:[acyl-carrier-protein] S-malonyltransferase, EC 2.3.1.39, 2.3.1.85, 2.3.1.86
   H+ + Malonyl-CoA + ACP ⇌ CoA + Malonyl-acyl-carrierprotein-  (cytosol)
   Genes: 1423729_._3_._peg_._1222

5. butyryl-[acyl-carrier protein]:malonyl-[acyl-carrier-protein] C-acyltransferase (decarboxylating), EC 2.3.1.179, 2.3.1.180, 2.3.1.41
   Butyryl-ACP + Malonyl-acyl-carrierprotein- → CO2 + 3-Oxohexanoyl-[acp] + ACP  (cytosol)
   Genes: (1423729_._3_._peg_._1224 or 1423729_._3_._peg_._1410) and 1423729_._3_._peg_._1220

6. acetyl-CoA:[acyl-carrier-protein] S-acetyltransferase, EC 2.3.1.179, 2.3.1.180, 2.3.1.38
   Acetyl-CoA + ACP ⇌ CoA + Acetyl-ACP  (cytosol)
   Genes: (1423729_._3_._peg_._1224 or 1423729_._3_._peg_._1410) and 1423729_._3_._peg_._1220

7. Acyl-[acyl-carrier-protein]:malonyl-[acyl-carrier-protein] C-acyltransferase (decarboxylating), EC 2.3.1.179, 2.3.1.180, 2.3.1.41
   Malonyl-acyl-carrierprotein- + Acetyl-ACP → CO2 + Acetoacetyl-ACP + ACP  (cytosol)
   Genes: (1423729_._3_._peg_._1224 or 1423729_._3_._peg_._1410) and 1423729_._3_._peg_._1220

8. hexanoyl-[acyl-carrier protein]:malonyl-[acyl-carrier-protein] C-acyltransferase (decarboxylating), EC 2.3.1.179, 2.3.1.180, 2.3.1.41
   H+ + Hexanoyl-ACP + Malonyl-acyl-carrierprotein- → CO2 + 3-oxooctanoyl-acp + ACP  (cytosol)
   Genes: (1423729_._3_._peg_._1224 or 1423729_._3_._peg_._1410) and 1423729_._3_._peg_._1220

9. Decanoyl-[acyl-carrier protein]:malonyl-[acyl-carrier-protein] C-acyltransferase (decarboxylating), EC 2.3.1.179, 2.3.1.180, 2.3.1.41
   Decanoyl-ACP + Malonyl-acyl-carrierprotein- → CO2 + 3-oxododecanoyl-acp + ACP  (cytosol)
   Genes: (1423729_._3_._peg_._1224 or 1423729_._3_._peg_._1410) and 1423729_._3_._peg_._1220

10. Tetradecanoyl-[acyl-carrier protein]:malonyl-[acyl-carrier-protein] C-acyltransferase (decarboxylating), EC 2.3.1.179, 2.3.1.180, 2.3.1.41
   Myristoyl-ACP + Malonyl-acyl-carrierprotein- → CO2 + 3-oxohexadecanoyl-acp + ACP  (cytosol)
   Genes: (1423729_._3_._peg_._1224 or 1423729_._3_._peg_._1410) and 1423729_._3_._peg_._1220

11. Octanoyl-[acyl-carrier protein]:malonyl-[acyl-carrier-protein] C-acyltransferase (decarboxylating), EC 2.3.1.179, 2.3.1.180, 2.3.1.41
   Octanoyl-ACP + Malonyl-acyl-carrierprotein- → CO2 + 3-oxodecanoyl-acp + ACP  (cytosol)
   Genes: (1423729_._3_._peg_._1224 or 1423729_._3_._peg_._1410) and 1423729_._3_._peg_._1220

12. Decanoyl-[acyl-carrier protein]:malonyl-CoA C-acyltransferase(decarboxylating, oxoacyl- and enoyl-reducing), EC 1.3.1.9, 2.3.1.86
   NADH + 2 H+ + (2E)-Decenoyl-[acp] → NAD + Decanoyl-ACP  (cytosol)
   Genes: 1423729_._3_._peg_._1214

13. Butyryl-[acyl-carrier protein]:malonyl-CoA C-acyltransferase(decarboxylating, oxoacyl- and enoyl-reducing), EC 1.3.1.9, 2.3.1.86
   NADH + 2 H+ + But-2-enoyl-[acyl-carrier protein] → NAD + Butyryl-ACP  (cytosol)
   Genes: 1423729_._3_._peg_._1214

14. rxn07579, EC 1.3.1.-, 1.3.1.9
   NADH + H+ + (2E)-Octadecenoyl-[acp] ⇌ NAD + Stearoyl-[acyl-carrier protein]  (cytosol)
   Genes: 1423729_._3_._peg_._1214

15. Octanoyl-[acyl-carrier protein]:malonyl-CoA C-acyltransferase(decarboxylating, oxoacyl- and enoyl-reducing), EC 1.3.1.9, 2.3.1.86
   NADH + H+ + (2E)-Octenoyl-[acp] → NAD + Octanoyl-ACP  (cytosol)
   Genes: 1423729_._3_._peg_._1214

16. Palmitate:CoA ligase (AMP-forming), EC 6.2.1.3
   ATP + CoA + Palmitate → PPi + AMP + H+ + Palmitoyl-CoA  (cytosol)
   Genes: 1423729_._3_._peg_._975

17. Hexadecanoyl-[acyl-carrier protein]:malonyl-CoA C-acyltransferase(decarboxylating, oxoacyl- and enoyl-reducing), EC 1.3.1.9, 2.3.1.86
   NADH + H+ + (2E)-Hexadecenoyl-[acp] → NAD + hexadecanoyl-acp  (cytosol)
   Genes: 1423729_._3_._peg_._1214

18. Tetradecanoyl-[acyl-carrier protein]:malonyl-CoA C-acyltransferase(decarboxylating, oxoacyl- and enoyl-reducing), EC 1.3.1.9, 2.3.1.86
   NADH + 2 H+ + (2E)-Tetradecenoyl-[acp] → NAD + Myristoyl-ACP  (cytosol)
   Genes: 1423729_._3_._peg_._1214

19. Hexanoyl-[acyl-carrier protein]:malonyl-CoA C-acyltransferase(decarboxylating, oxoacyl- and enoyl-reducing), EC 1.3.1.9, 2.3.1.86
   NADH + H+ + (2E)-Hexenoyl-[acp] → NAD + Hexanoyl-ACP  (cytosol)
   Genes: 1423729_._3_._peg_._1214

Genes: 1423729_._3_._peg_._1224, 1423729_._3_._peg_._1410, 1423729_._3_._peg_._1220, 1423729_._3_._peg_._1214, 1423729_._3_._peg_._1222, 1423729_._3_._peg_._975